170187.11 (emmamglass/PATHGENN): Valine, leucine and isoleucine biosynthesis
Organism: Streptococcus pneumoniae TIGR4
17 reactions and 9 genes.
The model file names no subsystems; reactions are grouped by the subsystem or pathway that their identifiers have in BiGG, VMH, KEGG or MetaCyc, so a group may be only a fragment of its pathway.
Identifiers like spn:SP_0445 are KEGG genes, often of other species, which seem to stand in for this genome's matching genes.

1. (S)-2-acetolactate pyruvate-lyase (carboxylating), EC 2.2.1.6, 4.1.3.18
   2 Pyruvate + H+ -> CO2 + (2S)-2-hydroxy-2-methyl-3-oxobutanoate  (cytosol)
   Genes: spn:SP_0445 or spn:SP_0446

2. (R)-2,3-Dihydroxy-3-methylbutanoate:NADP+ oxidoreductase (isomerizing), EC 1.1.1.86
   NADPH + H+ + (2S)-2-hydroxy-2-methyl-3-oxobutanoate <-> NADP + (2R)-2,3-dihydroxy-3-methylbutanoate  (cytosol)
   Genes: spd:SPD_0406

3. (R)-2,3-Dihydroxy-3-methylbutanoate hydro-lyase, EC 4.2.1.9
   (2R)-2,3-dihydroxy-3-methylbutanoate -> 3-Methyl-2-oxobutanoate + H2O  (cytosol)
   Genes: spn:SP_2126

4. Valine--Pyruvate Aminotransferase, EC 2.6.1.66
   Pyruvate + L-Valine <-> L-Alanine + 3-Methyl-2-oxobutanoate  (cytosol)
   Genes: spn:SP_1994

5. 2-Isopropylmalate Synthase, EC 2.3.3.13, 4.1.3.12
   H2O + Acetyl-CoA + 3-Methyl-2-oxobutanoate -> CoA + H+ + 2-Isopropylmalate  (cytosol)
   Genes: spn:SP_1258

6. Isopropylmalate Isomerase, EC 4.2.1.33
   2-Isopropylmalate <-> H2O + 2-Isopropylmaleate  (cytosol)
   Genes: spn:SP_1255

7. Isopropylmalate Isomerase, EC 4.2.1.33
   3-Isopropylmalate <-> 2-Isopropylmaleate + H2O  (cytosol)
   Genes: spn:SP_1255

8. (S)-2-Acetolactate methylmutase, EC 1.1.1.86, 5.4.99.3
   (2S)-2-hydroxy-2-methyl-3-oxobutanoate <-> 2-Oxo-3-hydroxyisovalerate  (cytosol)
   Genes: spd:SPD_0406

9. (R)-2,3-Dihydroxy-3-methylbutanoate:NADP+ oxidoreductase, EC 1.1.1.86
   NADP + 2,3-Dihydroxy-isovalerate <-> NADPH + H+ + 2-Oxo-3-hydroxyisovalerate  (cytosol)
   Genes: spd:SPD_0406

10. Dihydroxy-Acid Dehydratase, EC 4.2.1.9
   2,3-Dihydroxy-3-methylvalerate -> 3MOP + H2O  (cytosol)
   Genes: spn:SP_2126

11. (R)-2-Methylmalate Hydro-Lyase, EC 4.2.1.35
   D-Citramalate <-> H2O + Citraconate  (cytosol)
   Genes: spn:SP_1255

12. 2-methylmaleate hydratase
   Citraconate + H2O <-> D-erythro-3-Methylmalate  (cytosol)
   Genes: spn:SP_1255

13. (2R,3S)-3-methylmalate:NAD+ oxidoreductase, EC 1.1.1.85
   NAD + D-erythro-3-Methylmalate -> NADH + CO2 + 2-Oxobutyrate  (cytosol)
   Genes: spx:SPG_1149 or spv:SPH_1373

14. Acetolactate Synthase, EC 2.2.1.6
   Pyruvate + H+ + 2-Oxobutyrate <-> CO2 + 2-Aceto-2-hydroxybutanoate  (cytosol)
   Genes: spn:SP_0445 or spn:SP_0446

15. (S)-2-Aceto-2-hydroxybutanoate:NADP+ oxidoreductase (isomerizing), EC 1.1.1.86, 5.4.99.3
   2-Aceto-2-hydroxybutanoate <-> (R)-3-Hydroxy-3-methyl-2-oxopentanoate  (cytosol)
   Genes: spd:SPD_0406

16. (R)-2,3-Dihydroxy-3-methylpentanoate:NADP+ oxidoreductase, EC 1.1.1.86
   NADP + 2,3-Dihydroxy-3-methylvalerate <-> NADPH + H+ + (R)-3-Hydroxy-3-methyl-2-oxopentanoate  (cytosol)
   Genes: spd:SPD_0406

17. (2R,3S)-3-isopropylmalate:NAD+ oxidoreductase, EC 1.1.1.85
   NAD + 3-Isopropylmalate <-> 2-isopropyl-3-oxosuccinate + NADH + H+  (cytosol)
   Genes: spx:SPG_1149 or spv:SPH_1373